One subsystem of AGORA2 Enterococcus faecalis B878, a genome-scale metabolic model of Enterococcus faecalis B878, version 2.01: 6 reactions and 7 genes.

reaction | equation | compartment | EC | gene rule | PMID
Alanine glyoxylate aminotransferase (irreversible) | L-alanine + glyoxylate => Glycine + Pyruvate | cytosol | 2.6.1.44 | SAY_RS16855 and SAY_RS16855 | -
Alanine Racemase | L-alanine <=> D-alanine | cytosol | 5.1.1.1 | 1157366.3.798.peg | -
D-alanine--D-alanine ligase (EC 6.3.2.4) | 2 D-alanine + ATP => ADP + D-Alanyl-D-alanine + H+ + phosphate | cytosol | 6.3.2.4 | - | -
Argininosuccinate Lyase | N(omega)-(L-Arginino)succinate <=> L-arginine + Fumarate | cytosol | 4.3.2.1 | 1157366.3.2187_25.peg | -
L-Asparagine Amidohydrolase / Cyanoamino Acid Metabolism / Nitrogen Metabolism Ec:3.5.1.1 Ec:3.5.1.38 | L-asparagine + H2O => L-aspartate + Ammonium | cytosol | 3.5.1.38 | 1157366.3.1101_15.peg | -
Aspartate Transaminase | 2-Oxoglutarate + L-aspartate <=> L-glutamate + Oxaloacetate | cytosol | 2.6.1.1 | 1157366.3.129.peg or 1157366.3.2197.peg or 1157366.3.839.peg | -

Subsystem: Alanine and aspartate metabolism